# Phosphatidylcholine Biosynthesis PC(18:3(9Z,12Z,15Z)/18:0) (SMP0131008)

Organism: Mus musculus
Category: Metabolite Pathway / Metabolic

## Reactions among these elements
1. Ethanolamine + Adenosine triphosphate => O-Phosphoethanolamine + Adenosine diphosphate + Hydrogen Ion; catalyst: Choline/ethanolamine kinase (Chka)
2. Cytidine triphosphate + O-Phosphoethanolamine => Pyrophosphate + CDP-ethanolamine; catalyst: Ethanolamine-phosphate cytidylyltransferase (Pcyt2)
3. CDP-ethanolamine + DG(18:3(9Z,12Z,15Z)/18:0/0:0) => Cytidine monophosphate + PE(18:3(9Z,12Z,15Z)/18:0); catalyst: Choline/ethanolaminephosphotransferase
4. S-Adenosylmethionine + PE(18:3(9Z,12Z,15Z)/18:0) => S-Adenosylhomocysteine + PE-NMe(18:3(9Z,12Z,15Z)/18:0); catalyst: Phosphatidylethanolamine N-methyltransferase
5. PE-NMe(18:3(9Z,12Z,15Z)/18:0) + S-Adenosylmethionine => PE-NMe2(18:3(9Z,12Z,15Z)/18:0) + S-Adenosylhomocysteine; catalyst: Phosphatidylethanolamine N-methyltransferase
6. S-Adenosylmethionine + PE-NMe2(18:3(9Z,12Z,15Z)/18:0) => S-Adenosylhomocysteine + PC(18:3(9Z,12Z,15Z)/18:0); catalyst: Phosphatidylethanolamine N-methyltransferase
7. Choline + Adenosine triphosphate => Phosphorylcholine + Adenosine diphosphate; catalyst: Choline/ethanolamine kinase (Chka)
8. Phosphorylcholine + Cytidine triphosphate + Hydrogen Ion => CDP-Choline + Pyrophosphate; catalyst: Choline-phosphate cytidylyltransferase (Pcyt1a)
9. CDP-Choline + DG(18:3(9Z,12Z,15Z)/18:0/0:0) => Cytidine monophosphate + Hydrogen Ion + PC(18:3(9Z,12Z,15Z)/18:0); catalyst: Choline/ethanolaminephosphotransferase
10. PS(18:3(9Z,12Z,15Z)/18:0) => PE(18:3(9Z,12Z,15Z)/18:0) + Carbon dioxide; catalyst: Phosphatidylserine decarboxylase

## Proteins
Ethanolamine-phosphate cytidylyltransferase (Pcyt2, Q922E4); Phosphatidylethanolamine N-methyltransferase (Pemt, Q61907); Phosphatidylethanolamine N-methyltransferase (Pemt, Q8R0I1); Choline-phosphate cytidylyltransferase; Choline/ethanolamine kinase; Choline/EthanolaminePhosphoTransferase

## Genes in the diagram
Chka, Cept1

## Metabolites
Adenosine diphosphate; Adenosine triphosphate; Carbon dioxide; CDP-Choline; CDP-ethanolamine; Choline; Cytidine monophosphate; Cytidine triphosphate; DG(18:3(9Z,12Z,15Z)/18:0/0:0); Ethanolamine; Hydrogen Ion; O-Phosphoethanolamine; PC(18:3(9Z,12Z,15Z)/18:0); PE(18:3(9Z,12Z,15Z)/18:0); PE-NMe(18:3(9Z,12Z,15Z)/18:0); PE-NMe2(18:3(9Z,12Z,15Z)/18:0); Phosphorylcholine; PS(18:3(9Z,12Z,15Z)/18:0); Pyrophosphate; S-Adenosylhomocysteine; S-Adenosylmethionine

## Summary
Phosphatidylcholines (PC) are a class of phospholipids that incorporate a phosphocholine headgroup into a diacylglycerol backbone. They are the most abundant phospholipid in eukaryotic cell membranes and has both structural and signalling roles. In eukaryotes, there exist two phosphatidylcholine biosynthesis pathways: the Kennedy pathway and the methylation pathway. The Kennedy pathway begins with the direct phosphorylation of free choline into phosphocholine followed by conversion into CDP-choline and subsequently phosphatidylcholine. It is the major synthesis route in animals. The methylation pathway involves the 3 successive methylations of phosphatidylethanolamine to form phosphatidylcholine. The first reaction of the Kennedy pathway involves the cytosol-localized enzyme choline/ethanolamine kinase catalyzing the conversion of choline into phosphocholine. Second, choline-phosphate cytidylyltransferase, localized to the endoplasmic reticulum membrane, catalyzes the conversion of phosphocholine to CDP-choline. Last, choline/ethanolaminephosphotransferase catalyzes phosphatidylcholine biosynthesis from CDP-choline. It requires either magnesium or manganese ions as cofactors. A parallel Kennedy pathway forms phosphatidylethanolamine from ethanolamine - the only difference being a different enzyme, ethanolamine-phosphate cytidylyltransferase, catalyzing the second step. Phosphatidylethanolamine is also synthesized from phosphatidylserine in the mitochondrial membrane by phosphatidylserine decarboxylase. Phosphatidylethanolamine funnels into the methylation pathway in which phosphatidylethanolamine N-methyltransferase (PEMT) then catalyzes three sequential N-methylation steps to convert phosphatidylethanolamine to phosphatidylcholine. PEMT uses S-adenosyl-L-methionine as a methyl donor.

## References
PMID 8307580, PMID 7918629, PMID 9148929, PMID 15489334, PMID 21183079, PMID 9714798, PMID 10706593, PMID 19468303